AGORA2 Escherichia coli KTE104: Pyrimidine synthesis
Organism: Escherichia coli KTE104
23 reactions and 22 genes.

1. Carbamoyl-Phosphate Synthase (Glutamine-Hydrolysing) (CBPS), EC 6.3.5.5
   2 ATP + L-glutamine + Water + Bicarbonate -> 2 ADP + Carbamoyl phosphate + L-glutamate + 2 proton + hydrogenphosphate  (cytosol)
   Genes: 1169372.3.30_4.peg or 1169372.3.31_1.peg

2. aspartate carbamoyltransferase (ASPCT), EC 2.1.3.2
   L-aspartate + Carbamoyl phosphate -> N-Carbamoyl-L-aspartate + proton + hydrogenphosphate  (cytosol)
   Genes: 1169372.3.4560_5.peg

3. Dihydroorotase (DHORTS), EC 3.5.2.3
   (S)-dihydroorotate + Water <-> N-Carbamoyl-L-aspartate + proton  (cytosol)
   Genes: 1169372.3.1119_6.peg

4. CTP Synthase (Glutamine) (CTPS2), EC 6.3.4.2
   ATP + L-glutamine + Water + UTP -> ADP + CTP + L-glutamate + 2 proton + hydrogenphosphate  (cytosol)
   Genes: 1169372.3.2905_19.peg

5. dihydoorotic acid dehydrogenase (quinone8) (DHORD2), EC 1.3.5.2
   (S)-dihydroorotate + Ubiquinone-8 -> Orotate + Ubiquinol-8  (cytosol)
   Genes: 1169372.3.997_7.peg

6. Orotidine-5-phosphate pyrophosphate phosphoribosyltransferase (OROTPT), EC 2.4.2.10
   Orotate + 5-Phospho-alpha-D-ribose 1-diphosphate -> Orotidine 5-phosphate + Diphosphate  (cytosol)
   Genes: 1169372.3.3888_13.peg

7. Orotidine-5-Phosphate Decarboxylase (OMPDC), EC 4.1.1.23
   proton + Orotidine 5-phosphate -> Carbon dioxide + UMP  (cytosol)
   Genes: 1169372.3.1366_14.peg

8. dihydroorotic acid (menaquinone-8) (DHORD5), EC 1.3.5.2
   (S)-dihydroorotate + Menaquinone 8 -> Menaquinol 8 + Orotate  (cytosol)
   Genes: 1169372.3.997_7.peg

9. Uridine Kinase (ATP:Uridine) (URIK1), EC 2.7.1.213, 2.7.1.48
   ATP + Uridine -> ADP + proton + UMP  (cytosol)
   Genes: WI5_RS14075 or WP_001295424.1 or (WI5_RS10475 or WP_000808353.1)

10. cytidine kinase (dCTP:Cytidine) (URIK10), EC 2.7.1.48
   Cytidine + dCTP -> CMP + dCDP + proton  (cytosol)
   Genes: WI5_RS14075 or (WP_000808353.1 or WI5_RS10475)

11. cytidine kinase (dUTP:Cytidine) (URIK11), EC 2.7.1.48
   Cytidine + dUTP -> CMP + dUDP + proton  (cytosol)
   Genes: WI5_RS14075 or (WP_000808353.1 or WI5_RS10475)

12. cytidine kinase (dATP:Cytidine) (URIK12), EC 2.7.1.48
   Cytidine + dATP -> CMP + dADP + proton  (cytosol)
   Genes: WI5_RS14075 or (WI5_RS10475 or WP_000808353.1)

13. cytidine kinase (dGTP:Cytidine) (URIK13), EC 2.7.1.48
   Cytidine + dGTP -> CMP + dGDP + proton  (cytosol)
   Genes: WI5_RS14075 or (WP_000808353.1 or WI5_RS10475)

14. cytidine kinase (dTTP:Cytidine) (URIK14), EC 2.7.1.48
   Cytidine + dTTP -> CMP + dTDP + proton  (cytosol)
   Genes: WI5_RS14075 or (WI5_RS10475 or WP_000808353.1)

15. uridine kinase (GTP:Uridine) (URIK2), EC 2.7.1.48
   GTP + Uridine -> GDP + proton + UMP  (cytosol)
   Genes: WI5_RS14075 or WP_001295424.1 or (WI5_RS10475 or WP_000808353.1)

16. uridine kinase (ITP:Uridine) (URIK3), EC 2.7.1.48
   ITP(3-) + Uridine -> proton + IDP(3-) + UMP  (cytosol)
   Genes: WI5_RS14075 or WP_001295424.1 or (WP_000808353.1 or WI5_RS10475)

17. uridine kinase (UTP:Uridine) (URIK4), EC 2.7.1.48
   Uridine + UTP -> proton + UDP + UMP  (cytosol)
   Genes: WI5_RS14075 or (WI5_RS10475 or WP_000808353.1)

18. uridine kinase (dCTP:Uridine) (URIK5), EC 2.7.1.48
   dCTP + Uridine -> dCDP + proton + UMP  (cytosol)
   Genes: WI5_RS14075 or (WP_000808353.1 or WI5_RS10475)

19. uridine kinase (dUTP:Uridine) (URIK6), EC 2.7.1.48
   dUTP + Uridine -> dUDP + proton + UMP  (cytosol)
   Genes: WI5_RS14075 or (WP_000808353.1 or WI5_RS10475)

20. uridine kinase (dATP:Uridine) (URIK7), EC 2.7.1.48
   dATP + Uridine -> dADP + proton + UMP  (cytosol)
   Genes: WI5_RS14075 or (WI5_RS10475 or WP_000808353.1)

21. uridine kinase (dGTP:Uridine) (URIK8), EC 2.7.1.48
   dGTP + Uridine -> dGDP + proton + UMP  (cytosol)
   Genes: WI5_RS14075 or (WP_000808353.1 or WI5_RS10475)

22. uridine kinase (dTTP:Uridine) (URIK9), EC 2.7.1.48
   dTTP + Uridine -> dTDP + proton + UMP  (cytosol)
   Genes: WI5_RS14075 or (WI5_RS10475 or WP_000808353.1)

23. yUMP synthetase (YUMPS), EC 4.2.1.70
   alpha-D-Ribose 5-phosphate + uracil <-> Water + Pseudouridine 5-phosphate  (cytosol)
   Genes: (WI5_RS08350 and WI5_RS12860) or (WI5_RS19025 and (WI5_RS11315 or WP_000079112.1) and WI5_RS19760 and (WI5_RS20005 or WP_000846343.1) and WI5_RS17500 and WI5_RS13510)

Genes: 1169372.3.4560_5.peg, 1169372.3.30_4.peg, 1169372.3.31_1.peg, 1169372.3.2905_19.peg, 1169372.3.997_7.peg, 1169372.3.1119_6.peg, 1169372.3.1366_14.peg, 1169372.3.3888_13.peg, WI5_RS14075, WP_001295424.1, WI5_RS10475, WP_000808353.1, WI5_RS08350, WI5_RS12860, WI5_RS19025, WI5_RS11315, WP_000079112.1, WI5_RS19760, WI5_RS20005, WP_000846343.1, WI5_RS17500, WI5_RS13510